Porphyrin metabolism in an organism or community that the file does not name
Subsystem of Model Exported from COBRA Toolbox (emilpaulitz/PCM), a genome-scale metabolic model of an organism or community that the file does not name. It holds 5 reactions and 5 genes.

- 3 O2, oxygen + 5 H+, proton + 3 [Reduced NADPH---hemoprotein reductase] + Heme → 3 H2O, water + 3 [Oxidized NADPH---hemoprotein reductase] + Fe2+ + CO + Biliverdin in the chloroplast. protoheme,NADPH---hemoprotein reductase:oxygen oxidoreductase (alpha-methene-oxidizing, hydroxylating) (EC 1.14.14.18), encoded by At1g58300 or At1g69720 or At2g26670. Imported from aragem model, gpr from Uniprot
- 4 H+, proton + 2 Reduced ferredoxin + Biliverdin → 2 Oxidized ferredoxin + (3Z)-Phytochromobilin in the chloroplast. (3Z)-phytochromobilin:ferredoxin oxidoreductase (EC 1.3.7.4), encoded by At3g09150. Evidence and GPR from Uniprot or BRENDA
- 3 O2, oxygen + 8 H+, proton + 6 Reduced ferredoxin + Heme → 3 H2O, water + 6 Oxidized ferredoxin + Fe2+ + CO + Biliverdin in the chloroplast. protoheme,reduced ferredoxin:oxygen oxidoreductase (alpha-methene-oxidizing, hydroxylating) (EC 1.14.15.20), no gene assigned. Imported from aragem model, gpr from Uniprot
- O2, oxygen + 2 H+, proton + 2 Reduced ferredoxin + Pheophorbide a → 2 Oxidized ferredoxin + Red chlorophyll catabolite in the chloroplast. pheophorbide-a,ferredoxin:oxygen oxidoreductase (biladiene-forming) (EC 1.14.15.17), encoded by At3g44880. Imported from aragem model, gpr from Uniprot
- 2 S-Adenosylmethionine + Coproporphyrinogen_III → 2 CO2, carbon dioxide + 2 L-Methionine + Protoporphyrinogen_IX + 2 5'-Deoxyadenosine in the chloroplast. coproporphyrinogen-III:S-adenosyl-L-methionine oxidoreductase(decarboxylating) (EC 1.3.98.3), no gene assigned. Evidence and GPR from Uniprot or BRENDA

Genes: At1g58300, At1g69720, At2g26670, At3g44880, At3g09150